Citrate cycle (TCA cycle) in Aeromonas veronii (metagenomic species pangenome msp_0368c)
Subsystem of Gut microbiome atlas model msp_0368c, a genome-scale metabolic model of Aeromonas veronii (metagenomic species pangenome msp_0368c). It holds 14 reactions.
The model file names no subsystems; reactions are grouped by the subsystem or pathway that their identifiers have in BiGG, VMH, KEGG or MetaCyc, so a group may be only a fragment of its pathway.

1. Oxalosuccinate:NADP+ oxidoreductase (decarboxylating), EC 1.1.1.42
   H+ + Oxalosuccinate => CO2 + 2-Oxoglutarate  (cytosol)

2. 2-Oxoglutarate:Thiamin diphosphate 2-oxidoreductase(decarboxylating, EC 1.2.4.2
   2-Oxoglutarate + TPP + H+ => CO2 + 3-Carboxy-1-hydroxypropyl-ThPP  (cytosol)

3. 3-Carboxy-1-hydroxypropyl-ThPP:lipoamde, EC 1.2.4.2
   Lipoamide + 3-Carboxy-1-hydroxypropyl-ThPP => TPP + S-Succinyldihydrolipoamide  (cytosol)

4. succinyl-CoA:enzyme N6-(dihydrolipoyl)lysine S-succinyltransferase, EC 2.3.1.61
   Succinyl-CoA + Dihydrolipoamide <=> CoA + S-Succinyldihydrolipoamide  (cytosol)

5. 2-oxoglutarate:ferredoxin oxidoreductase (decarboxylating), EC 1.2.7.3
   CoA + 2-Oxoglutarate + 2 Oxidizedferredoxin => CO2 + 2 H+ + Succinyl-CoA + 2 Reducedferredoxin  (cytosol)

6. Succinate:CoA ligase (ADP-forming), EC 6.2.1.4, 6.2.1.5
   ATP + CoA + Succinate <=> ADP + Phosphate + Succinyl-CoA  (cytosol)

7. (S)-malate:NAD+ oxidoreductase, EC 1.1.1.37
   NAD + L-Malate <=> NADH + Oxaloacetate + H+  (cytosol)

8. Citrate oxaloacetate-lyase ((pro-3S)-CH2COO- -> acetyl-CoA), EC 2.3.3.1, 2.3.3.3, 4.1.3.7
   H2O + Acetyl-CoA + Oxaloacetate => CoA + H+ + Citrate  (cytosol)

9. citrate hydro-lyase, EC 4.2.1.3, 4.2.1.4
   Citrate <=> H2O + cis-Aconitate  (cytosol)

10. isocitrate hydro-lyase, EC 4.2.1.3
   Isocitrate <=> H2O + cis-Aconitate  (cytosol)

11. (S)-Malate hydro-lyase, EC 4.2.1.2
   L-Malate <=> H2O + Fumarate  (cytosol)

12. Succinate:ubiquinone oxidoreductase, EC 1.3.5.1
   Succinate + Q <=> Fumarate + QH2  (cytosol)

13. Isocitrate:NADP+ oxidoreductase (decarboxylating), EC 1.1.1.42
   NADPH + H+ + Oxalosuccinate => NADP + Isocitrate  (cytosol)

14. Isocitrate:NAD+ oxidoreductase (decarboxylating), EC 1.1.1.41, 1.1.1.286
   NAD + Isocitrate => NADH + CO2 + 2-Oxoglutarate  (cytosol)